Cell Wall/Membrane/Envelope Metabolism in an organism or community that the file does not name
Subsystem of SRR9206169.asm1 (Gibbons-Lab/2021_microbiome_course_data), a genome-scale metabolic model of an organism or community that the file does not name. It holds 3 reactions and 3 genes.
The model file names no subsystems; reactions are grouped by the subsystem or pathway that their identifiers have in BiGG, VMH, KEGG or MetaCyc, so a group may be only a fragment of its pathway.

1. Myo-inositol 1-phosphatase
   H2O + 1D-myo-Inositol 1-phosphate → Myo-Inositol + Phosphate  (cytosol)
   Genes: k141_5_34

2. UDP-N-acetylglucosamine 1-carboxyvinyltransferase
   Phosphoenolpyruvate + UDP-N-acetyl-D-glucosamine → Phosphate + UDP-N-acetyl-3-O-(1-carboxyvinyl)-D-glucosamine  (cytosol)
   Genes: k141_76_99

3. UDP-N-acetylglucosamine-N-acetylmuramyl-(pentapeptide)pyrophosphoryl-undecaprenol N-acetylglucosamine transferase
   Undecaprenyl-diphospho-N-acetylmuramoyl-L-alanyl-gamma-D-glutamyl-L-lysyl-D-alanyl-D-alanine + UDP-N-acetyl-D-glucosamine ⇌ Undecaprenyl-diphospho-N-acetylmuramoyl-(N-acetylglucosamine)-L-alanyl-gamma-D-glutamyl-L-lysyl-D-alanyl-D-alanine + UDP + H+  (cytosol)
   Genes: k141_51_41

Genes: k141_5_34, k141_76_99, k141_51_41